GDP-mannose biosynthesis in Pseudomonas putida KT2440
Subsystem of Generated from BioCyc Pathway/Genome Database (SystemsBioinformatics/pub-data), a genome-scale metabolic model of Pseudomonas putida KT2440. It holds 4 reactions and 3 genes.

1. PHOSMANMUT-RXN-MANNOSE-1P//MANNOSE-6P.23., EC 5.4.2.8
   alpha-D-mannopyranose 6-phosphate -> alpha-D-mannose 1-phosphate  (CCO-CYTOSOL)
   Genes: (PP_1777) or (PP_5288)
   Note: BIOCYC: PHOSMANMUT-RXN

2. 2.7.7.13-RXN (_2.7.7.13-RXN)
   alpha-D-mannose 1-phosphate + GTP + H+ -> GDP-alpha-D-mannose + diphosphate  (CCO-CYTOSOL)
   Genes: PP_1277
   Note: BIOCYC: 2.7.7.13-RXN

3. PHOSMANMUT-RXN-MANNOSE-1P//CPD-15711.22., EC 5.4.2.8
   beta-D-mannopyranose 6-phosphate -> alpha-D-mannose 1-phosphate  (CCO-CYTOSOL)
   Genes: (PP_1777) or (PP_5288)
   Note: BIOCYC: PHOSMANMUT-RXN

4. D-Mannose 6-phosphate 1,6-phosphomutase (PHOSMANMUT-RXN), EC 5.4.2.8
   D-mannopyranose 6-phosphate -> alpha-D-mannose 1-phosphate  (CCO-CYTOSOL)
   Genes: (PP_1777) or (PP_5288)
   Note: BIOCYC: PHOSMANMUT-RXN